A KEGG organism pathway
Organism: Staphylococcus aureus subsp. aureus MW2 (CA-MRSA) (Prokaryotes > Bacteria > Bacilli > Staphylococcus)
The steps and any description are KEGG's general ones. This genome's genes are matched to them by orthology.

[Reaction sequence 1]
Step 1: Dimethylallyl diphosphate + Isopentenyl diphosphate => Geranyl diphosphate. Dimethylallyl diphosphate + Isopentenyl diphosphate <=> Diphosphate + Geranyl diphosphate (R01658, EC 2.5.1.1). Catalysed by geranylgeranyl diphosphate synthase, type II: ispA (MW1474).
Step 2: Geranyl diphosphate + Isopentenyl diphosphate => trans,trans-Farnesyl diphosphate. Geranyl diphosphate + Isopentenyl diphosphate <=> Diphosphate + trans,trans-Farnesyl diphosphate (R02003, EC 2.5.1.10). Catalysed by geranylgeranyl diphosphate synthase, type II: ispA.
Step 3: trans,trans-Farnesyl diphosphate + Isopentenyl diphosphate => Geranylgeranyl diphosphate. trans,trans-Farnesyl diphosphate + Isopentenyl diphosphate <=> Diphosphate + Geranylgeranyl diphosphate (R02061, EC 2.5.1.29). Catalysed by geranylgeranyl diphosphate synthase, type II: ispA.

[Reaction sequence 2 (genes listed for only part of it)]
Step 1: Acetyl-CoA <=> Acetoacetyl-CoA. 2 Acetyl-CoA <=> CoA + Acetoacetyl-CoA (R00238, EC 2.3.1.9). Catalysed by acetyl-CoA C-acetyltransferase: ORFID:MW0330 (MW0330), vraB (MW0531).
Step 2: Acetoacetyl-CoA + Acetyl-CoA => (S)-3-Hydroxy-3-methylglutaryl-CoA. (S)-3-Hydroxy-3-methylglutaryl-CoA + CoA <=> Acetyl-CoA + H2O + Acetoacetyl-CoA (R01978, EC 2.3.3.10). Catalysed by hydroxymethylglutaryl-CoA synthase: mvaS (MW2467).
Step 3: (S)-3-Hydroxy-3-methylglutaryl-CoA => (R)-Mevalonate. Reaction R02082. No gene is listed for this step.
Step 4: (R)-Mevalonate => (R)-5-Phosphomevalonate. ATP + (R)-Mevalonate <=> ADP + (R)-5-Phosphomevalonate (R02245, EC 2.7.1.36). Catalysed by mevalonate kinase: mvaK1 (MW0545).
Step 5: (R)-5-Phosphomevalonate => (R)-5-Diphosphomevalonate. ATP + (R)-5-Phosphomevalonate <=> ADP + (R)-5-Diphosphomevalonate (R03245, EC 2.7.4.2). Catalysed by phosphomevalonate kinase: mvaK2 (MW0547).
Step 6: (R)-5-Diphosphomevalonate => Isopentenyl diphosphate. ATP + (R)-5-Diphosphomevalonate <=> ADP + Orthophosphate + Isopentenyl diphosphate + CO2 (R01121, EC 4.1.1.33). Catalysed by diphosphomevalonate decarboxylase: mvaD (MW0546).
Step 7: Isopentenyl diphosphate <=> Dimethylallyl diphosphate (R01123, EC 5.3.3.2). Catalysed by isopentenyl-diphosphate Delta-isomerase: fni (MW2267).

[Further reactions]
(S)-3-Hydroxy-3-methylglutaryl-CoA <=> (R)-Mevalonate. (R)-Mevalonate + CoA + 2 NAD+ <=> (S)-3-Hydroxy-3-methylglutaryl-CoA + 2 NADH + 2 H+ (R02081, EC 1.1.1.88). Catalysed by hydroxymethylglutaryl-CoA reductase: mvaA (MW2466).
4-(Cytidine 5'-diphospho)-2-C-methyl-D-erythritol => 2-Phospho-4-(cytidine 5'-diphospho)-2-C-methyl-D-erythritol. 4-(Cytidine 5'-diphospho)-2-C-methyl-D-erythritol + ATP <=> 2-Phospho-4-(cytidine 5'-diphospho)-2-C-methyl-D-erythritol + ADP (R05634, EC 2.7.1.148). Catalysed by 4-diphosphocytidyl-2-C-methyl-D-erythritol kinase: ORFID:MW0450 (MW0450).
trans,trans-Farnesyl diphosphate => di-trans,poly-cis-Undecaprenyl diphosphate. trans,trans-Farnesyl diphosphate + 8 Isopentenyl diphosphate <=> di-trans,poly-cis-Undecaprenyl diphosphate + 8 Diphosphate (R06447, EC 2.5.1.31). Catalysed by undecaprenyl diphosphate synthase: uppS (MW1143).
trans,trans-Farnesyl diphosphate => all-trans-Heptaprenyl diphosphate. trans,trans-Farnesyl diphosphate + 4 Isopentenyl diphosphate <=> all-trans-Heptaprenyl diphosphate + 4 Diphosphate (R09247, EC 2.5.1.30). Catalysed by heptaprenyl diphosphate synthase component 1: ORFID:MW1361 (MW1361); heptaprenyl diphosphate synthase component 2: gerCC (MW1359).

[Compounds on the reference map, across all species]
Pyruvate; Acetyl-CoA; D-Glyceraldehyde 3-phosphate; Isopentenyl diphosphate; Dimethylallyl diphosphate; Acetoacetyl-CoA; Geranyl diphosphate; Geranylgeranyl diphosphate; (S)-3-Hydroxy-3-methylglutaryl-CoA; (R)-Mevalonate; trans,trans-Farnesyl diphosphate; (R)-5-Phosphomevalonate; (2E,6E)-Farnesol; (R)-5-Diphosphomevalonate; all-trans-Hexaprenyl diphosphate; cis-1,4-Polyisoprene; 2-trans,6-trans-Farnesal; all-trans-Nonaprenyl diphosphate; all-trans-Octaprenyl diphosphate; all-trans-Heptaprenyl diphosphate; all-trans-Pentaprenyl diphosphate; Protein C-terminal S-farnesyl-L-cysteine; di-trans,poly-cis-Undecaprenyl diphosphate; Protein C-terminal S-farnesyl-L-cysteine methyl ester; Phytyl diphosphate; ditrans,polycis-Polyprenyl diphosphate; Polyprenol; 2-C-Methyl-D-erythritol 4-phosphate; 4-(Cytidine 5'-diphospho)-2-C-methyl-D-erythritol; 2-Phospho-4-(cytidine 5'-diphospho)-2-C-methyl-D-erythritol; 1-Deoxy-D-xylulose 5-phosphate; 2-C-Methyl-D-erythritol 2,4-cyclodiphosphate; 1-Hydroxy-2-methyl-2-butenyl 4-diphosphate; Isoprene; 2-cis,6-trans-Farnesyl diphosphate; all-trans-Decaprenyl diphosphate; trans,octacis-Decaprenyl diphosphate; Farnesylcysteine; 2-cis,6-cis-Farnesyl diphosphate; tritrans,heptacis-Undecaprenyl diphosphate; trans,polycis-Polyprenyl diphosphate; S-Farnesyl protein; trans,trans-Farnesyl phosphate; Isopentenyl phosphate; (R)-Mevalonate 3-phosphate; (R)-Mevalonate 3,5-bisphosphate; trans-Anhydromevalonate 5-phosphate

Name of this pathway: Terpenoid backbone biosynthesis - Staphylococcus aureus subsp. aureus MW2 (CA-MRSA)
KEGG pathway sam00900
Class: Metabolism > Metabolism of terpenoids and polyketides

Terpenoids, also known as isoprenoids, are a large class of natural products consisting of isoprene (C5) units. There are two biosynthetic pathways, the mevalonate pathway and the non-mevalonate pathway or the MEP/DOXP pathway, for the terpenoid building blocks: isopentenyl diphosphate (IPP) and dimethylallyl diphosphate (DMAPP). The action of prenyltransferases then generates higher-order building blocks: geranyl diphosphate (GPP), farsenyl diphosphate (FPP), and geranylgeranyl diphosphate (GGPP), which are the precursors of monoterpenoids (C10), sesquiterpenoids (C15), and diterpenoids (C20), respectively. Condensation of these building blocks gives rise to the precursors of sterols (C30) and carotenoids (C40). The MEP/DOXP pathway is absent in higher animals and fungi, but in green plants the MEP/DOXP and mevalonate pathways co-exist in separate cellular compartments. The MEP/DOXP pathway, operating in the plastids, is responsible for the formation of essential oil monoterpenes and linalyl acetate, some sesquiterpenes, diterpenes, and carotenoids and phytol. The mevalonate pathway, operating in the cytosol, gives rise to triterpenes, sterols, and most sesquiterpenes.

[Modules complete in this genome]
C10-C20 isoprenoid biosynthesis, bacteria (M00364)

[Related pathways]
Glycolysis / Gluconeogenesis; Ubiquinone and other terpenoid-quinone biosynthesis; Cysteine and methionine metabolism; Carotenoid biosynthesis
